Pathway: Selenocompound metabolism - Erwinia sp. LJJL01
KEGG pathway erwl00450
Organism: Erwinia sp. LJJL01 (Prokaryotes > Bacteria > Enterobacteria > Erwinia)
Genes are placed on KEGG's reference pathway by orthology. The organism may not use every step.
Only part of this genome's gene assignments is listed here.
Class: Metabolism > Metabolism of other amino acids

Reactions
* L-Selenocysteine => L-Alanine + Hydrogen selenide. L-Selenocysteine + Reduced acceptor <=> Hydrogen selenide + L-Alanine + Acceptor (R03599, EC 4.4.1.16). Catalysed by cysteine desulfurase / selenocysteine lyase: sufS (ACLI4M_21815).
* Selenate => Adenylyl selenate. ATP + Selenate <=> Diphosphate + Adenylyl selenate (R04929, EC 2.7.7.4). Catalysed by sulfate adenylyltransferase subunit 1: cysN (ACLI4M_04800); sulfate adenylyltransferase subunit 2: cysD (ACLI4M_04805).
* L-Selenocysteine => L-Selenocystathionine. O-Phosphorylhomoserine + L-Selenocysteine <=> L-Selenocystathionine + Orthophosphate (R04944, EC 2.5.1.48). Catalysed by cystathionine gamma-synthase: metB (ACLI4M_10345).
* L-Selenocystathionine => Selenohomocysteine. L-Selenocystathionine + H2O <=> Selenohomocysteine + Ammonia + Pyruvate (R04941, EC 4.4.1.13). Catalysed by cysteine-S-conjugate beta-lyase: metC (ACLI4M_06135).
* L-Selenocysteine => L-Selenocystathionine. O-Succinyl-L-homoserine + L-Selenocysteine <=> L-Selenocystathionine + Succinate (R04946, EC 2.5.1.48). Catalysed by cystathionine gamma-synthase: metB.
